Organism: Bos taurus
Category: Metabolite Pathway / Metabolic
Propagated by homology from SMP0021421

Summary
A triglyceride (TG, triacylglycerol, TAG, or triacylglyceride) is an ester derived from glycerol and three fatty acids. Triglycerides are the main constituents of body fat in humans and other animals, as well as vegetable fat. They are also present in the blood to enable the bidirectional transference of adipose fat and blood glucose from the liver, and are a major component of human skin oils (Wikipedia). De novo biosynthesis of triglycerides is also known as the phosphatidic acid pathway, and it is mainly associated with the liver and adipose tissue. All membrane-localized enzymes are coloured dark green in the image. First, dihydroxyacetone phosphate (or glycerone phosphate) from glycolysis is used by the cytosolic enzyme glycerol-3-phosphate dehydrogenase [NAD(+)] to synthesize sn-glycerol 3-phosphate. Second, the mitochondrial outer membrane enzyme glycerol-3-phosphate acyltransferase esterifies an acyl-group to the sn-1 position of sn-glycerol 3-phosphate to form 1-acyl-sn-glycerol 3-phosphate (lysophosphatidic acid or LPA). The next three steps are localized to the endoplasmic reticulum membrane. The enzyme 1-acyl-sn-glycerol-3-phosphate acyltransferase converts LPA into phosphatidic acid (1,2-diacyl-sn-glycerol 3-phosphate) by esterifying an acyl-group to the sn-2 position of the glycerol backbone. Next, magnesium-dependent phosphatidate phosphatase catalyzes the conversion of phosphatidic acid into diacylglycerol. Last, the enzyme diacylglycerol O-acyltransferase synthesizes triacylglycerol from diacylglycerol and a fatty acyl-CoA.

Reactions
1. NADH + Dihydroxyacetone phosphate + Hydrogen Ion => NAD + Glycerol 3-phosphate; catalysed by Glycerol-3-phosphate dehydrogenase [NAD(+)], cytoplasmic (GPD1)
2. Palmitoleyl-CoA + Glycerol 3-phosphate => Coenzyme A + LPA(16:1(9Z)/0:0); catalysed by Dihydroxyacetone phosphate acyltransferase (GNPAT)
3. Transport: LPA(16:1(9Z)/0:0) [Mitochondrial Outer Membrane] => LPA(16:1(9Z)/0:0) [Endoplasmic Reticulum Membrane]
4. LPA(16:1(9Z)/0:0) + Erucoyl-CoA => Coenzyme A + PA(16:1(9Z)/22:1(13Z)); catalysed by 1-acyl-sn-glycerol-3-phosphate acyltransferase alpha (AGPAT1)
5. Water + PA(16:1(9Z)/22:1(13Z)) => DG(16:1(9Z)/22:1(13Z)/0:0) + Phosphate; catalysed by Lipin 1 (LPIN1)
6. Docosahexaenoyl-CoA + DG(16:1(9Z)/22:1(13Z)/0:0) => Coenzyme A + TG(16:1(9Z)/22:1(13Z)/22:6(4Z,7Z,10Z,13Z,16Z,19Z)); catalysed by Diacylglycerol O-acyltransferase 1 (DGAT1)

Linked pathways
Glycolysis via Dihydroxyacetone phosphate

Proteins
Glycerol-3-phosphate dehydrogenase [NAD(+)], cytoplasmic (GPD1, Q5EA88); Dihydroxyacetone phosphate acyltransferase (GNPAT, A4IF87); Lipin 1 (LPIN1, E1BPE8); Diacylglycerol O-acyltransferase 1 (DGAT1, Q8MK44); 1-acyl-sn-glycerol-3-phosphate acyltransferase alpha (AGPAT1, Q95JH2)

Metabolites
Coenzyme A; DG(16:1(9Z)/22:1(13Z)/0:0); Dihydroxyacetone phosphate; Docosahexaenoyl-CoA; Erucoyl-CoA; Glycerol 3-phosphate; Hydrogen Ion; LPA(16:1(9Z)/0:0); NAD; NADH; PA(16:1(9Z)/22:1(13Z)); Palmitoleyl-CoA; Phosphate; TG(16:1(9Z)/22:1(13Z)/22:6(4Z,7Z,10Z,13Z,16Z,19Z)); Water

References
PMID 8944226, PMID 16305752, PMID 11860120, PMID 19393038, PMID 11827942, PMID 12077321

Pathway: De Novo Triacylglycerol Biosynthesis TG(16:1(9Z)/22:1(13Z)/22:6(4Z,7Z,10Z,13Z,16Z,19Z)) (SMP0074516, PW075532)